One subsystem of Path2Models BMID000000142112, a genome-scale metabolic model of Geitlerinema sp. PCC 7407: 2 reactions and 2 genes.
The model assigns no subsystems; reactions are grouped by the KEGG pathway of their KEGG reaction, so a group may be only a fragment of its pathway. Arrows are two-way because the pipeline did not curate directions.

1. L-Phenylalanine:2-oxoglutarate aminotransferase, EC 2.6.1.1, 2.6.1.24, 2.6.1.42, 2.6.1.5, 2.6.1.57, 2.6.1.58, 2.6.1.60, 2.6.1.7, 2.6.1.9
   2-oxoglutarate + L-phenylalanine ⇌ keto-phenylpyruvate + L-glutamate  (intracellular)
   Genes: GEI7407_0424 or GEI7407_3704
   KEGG R00694

2. L-phenylalanine:pyruvate aminotransferase, EC 2.6.1.58
   pyruvate + L-phenylalanine ⇌ keto-phenylpyruvate + L-alanine zwitterion  (intracellular)
   Genes: GEI7407_0424 or GEI7407_3704
   KEGG R00692

Subsystem: Tropane, piperidine and pyridine alkaloid biosynthesis